ecModel_batch (SysBioChalmers/EnzymeConstrained_humanModels): Fatty acid oxidation (part 3 of 9)
Organism: Homo sapiens
1401 reactions and 70 genes.

348. Fatty Acid Beta Oxidation (C14Dc->C12Dc), Peroxisomal (No1) (FAOXC14DCC12DCxNo1)
   CoA [peroxisome] + H2O [peroxisome] + NAD+ [peroxisome] + O2 [peroxisome] + Tetradecanedioyl Coenzyme A [peroxisome] + 1.5288e-07 prot_Q08426 [extracellular] + 1.5288e-07 prot_Q15067 [extracellular] + 1.5288e-07 prot_P09110 [extracellular] + 1.5288e-07 prot_P51659 [extracellular] → acetyl-CoA [peroxisome] + H+ [peroxisome] + H2O2 [peroxisome] + NADH [peroxisome] + Dodecanedioyl Coenzyme A [peroxisome]
   Genes: ACAA1 and EHHADH and HSD17B4 and ACOX1

349. Thioesterification of Dodecanedioyl Coenzyme A for Release into Cytosol (No1) (C12DCACOTNo1)
   H2O [peroxisome] + Dodecanedioyl Coenzyme A [peroxisome] + 1.5964e-07 prot_O14734 [extracellular] → CoA [peroxisome] + H+ [peroxisome] + Dodecanedioic Acid [peroxisome]
   Genes: ACOT8

350. Transport of Dodecanedioic Acid by Diffusion (C12DCTD)
   Dodecanedioic Acid [peroxisome] → Dodecanedioic Acid [cytosol]

351. Activation of Dodecanedioic Acid (C12DCACT)
   ATP + CoA + Dodecanedioic Acid → AMP + PPi + Dodecanedioyl Coenzyme A  (cytosol)

352. Formation of Dodecanedioyl Carnitine (arm) (arm_FAOXC12DCc)
   L-carnitine + Dodecanedioyl Coenzyme A → pmet_FAOXC12DCc  (cytosol)
   Genes: CPT1A or CPT1C or CPT1B

353. Formation of Dodecanedioyl Carnitine (No1) (FAOXC12DCcNo1)
   0.0057438 prot_P50416 [extracellular] + pmet_FAOXC12DCc [cytosol] → CoA [cytosol] + Dodecanedioyl Carnitine [cytosol]
   Genes: CPT1A

354. Excretion of Dodecanedioyl Carnitine (C12DCe)
   Dodecanedioyl Carnitine [cytosol] → Dodecanedioyl Carnitine [extracellular]

355. Transport of Dodecanedioyl Carnitine into Cytosol (reversible) (FAOXC12DCTc_REV)
   Dodecanedioyl Carnitine [cytosol] → Dodecanedioyl Carnitine [peroxisome]
   Genes: SLC25A20

356. Transport of Dodecanedioyl Carnitine into Cytosol (FAOXC12DCTc)
   Dodecanedioyl Carnitine [peroxisome] → Dodecanedioyl Carnitine [cytosol]
   Genes: SLC25A20

357. Formation of Dodecanedioyl Carnitine (reversible) (arm) (arm_FAOXC12DCc_REV)
   CoA + Dodecanedioyl Carnitine → pmet_FAOXC12DCc_REV  (cytosol)
   Genes: CPT1A or CPT1C or CPT1B

358. Formation of Dodecanedioyl Carnitine (reversible) (No1) (FAOXC12DCc_REVNo1)
   0.0057438 prot_P50416 [extracellular] + pmet_FAOXC12DCc_REV [cytosol] → L-carnitine [cytosol] + Dodecanedioyl Coenzyme A [cytosol]
   Genes: CPT1A

359. Production of 3-Hydroxyhexadecanoylcarnitinec (arm) (arm_C16OHc)
   L-carnitine + 3-Hydroxyhexadecanoyl Coenzyme A → pmet_C16OHc  (cytosol)
   Genes: CPT1A or CPT1C or CPT1B

360. Production of 3-Hydroxyhexadecanoylcarnitinec (No1) (C16OHcNo1)
   0.0057438 prot_P50416 [extracellular] + pmet_C16OHc [cytosol] → CoA [cytosol] + 3-Hydroxyhexadecanoylcarnitine [cytosol]
   Genes: CPT1A

361. Transport of 3-Hydroxyhexadecanoyl Carnitine into Extra Cellular Space (HEXDCRNe)
   3-Hydroxyhexadecanoylcarnitine [cytosol] → 3-Hydroxyhexadecanoylcarnitine [extracellular]

362. Production of 3-Hydroxyhexadecanoylcarnitinec (reversible) (arm) (arm_C16OHc_REV)
   CoA + 3-Hydroxyhexadecanoylcarnitine → pmet_C16OHc_REV  (cytosol)
   Genes: CPT1A or CPT1C or CPT1B

363. Production of 3-Hydroxyhexadecanoylcarnitinec (reversible) (No1) (C16OHc_REVNo1)
   0.0057438 prot_P50416 [extracellular] + pmet_C16OHc_REV [cytosol] → L-carnitine [cytosol] + 3-Hydroxyhexadecanoyl Coenzyme A [cytosol]
   Genes: CPT1A

364. Transport of 3-Hydroxyhexadecanoylcoa from Mitochondria into the Cytosol (reversible) (HDECAACBP_REV)
   3-Hydroxyhexadecanoyl Coenzyme A [cytosol] → 3-Hydroxyhexadecanoyl Coenzyme A [mitochondria]
   Genes: DBI

365. Transport of 3-Hydroxyhexadecanoylcoa from Mitochondria into the Cytosol (HDECAACBP)
   3-Hydroxyhexadecanoyl Coenzyme A [mitochondria] → 3-Hydroxyhexadecanoyl Coenzyme A [cytosol]
   Genes: DBI

366. Production of 3-Hydroxyoctadecadienoylcarnitine (arm) (arm_C182OHc)
   L-carnitine + 3-Hydroxyoctadecadienoyl Coenzyme A → pmet_C182OHc  (cytosol)
   Genes: CPT1A or CPT1C or CPT1B

367. Production of 3-Hydroxyoctadecadienoylcarnitine (No1) (C182OHcNo1)
   0.0057438 prot_P50416 [extracellular] + pmet_C182OHc [cytosol] → CoA [cytosol] + 3-Hydroxyoctadecadienoylcarnitine [cytosol]
   Genes: CPT1A

368. Transport of 3-Hydroxyoctadecadienoyl Carnitine into Extra Cellular Space (HOCTDEC2CRNe)
   3-Hydroxyoctadecadienoylcarnitine [cytosol] → 3-Hydroxyoctadecadienoylcarnitine [extracellular]

369. Production of 3-Hydroxyoctadecadienoylcarnitine (reversible) (arm) (arm_C182OHc_REV)
   CoA + 3-Hydroxyoctadecadienoylcarnitine → pmet_C182OHc_REV  (cytosol)
   Genes: CPT1A or CPT1C or CPT1B

370. Production of 3-Hydroxyoctadecadienoylcarnitine (reversible) (No1) (C182OHc_REVNo1)
   0.0057438 prot_P50416 [extracellular] + pmet_C182OHc_REV [cytosol] → L-carnitine [cytosol] + 3-Hydroxyoctadecadienoyl Coenzyme A [cytosol]
   Genes: CPT1A

371. Transport of 3-Hydroxyoctadecadienoyl Coenzyme A from Mitochondria into Cytosol (reversible) (OCTDEC2ACBP_REV)
   3-Hydroxyoctadecadienoyl Coenzyme A [cytosol] → 3-Hydroxyoctadecadienoyl Coenzyme A [mitochondria]
   Genes: DBI

372. Transport of 3-Hydroxyoctadecadienoyl Coenzyme A from Mitochondria into Cytosol (OCTDEC2ACBP)
   3-Hydroxyoctadecadienoyl Coenzyme A [mitochondria] → 3-Hydroxyoctadecadienoyl Coenzyme A [cytosol]
   Genes: DBI

373. Production of 3-Hydroxyoctadecanoylcarnitine (arm) (arm_C18OHc)
   L-carnitine + (S)-3-Hydroxyoctadecanoyl Coenzyme A → pmet_C18OHc  (cytosol)
   Genes: CPT1A or CPT1C or CPT1B

374. Production of 3-Hydroxyoctadecanoylcarnitine (No1) (C18OHcNo1)
   0.0057438 prot_P50416 [extracellular] + pmet_C18OHc [cytosol] → CoA [cytosol] + 3-Hydroxyoctadecanoyl Carnitine [cytosol]
   Genes: CPT1A

375. Transport of 3-Hydroxyoctadecanoyl Carnitine into Extra Cellular Space (HOCTDECCRNe)
   3-Hydroxyoctadecanoyl Carnitine [cytosol] → 3-Hydroxyoctadecanoyl Carnitine [extracellular]

376. Production of 3-Hydroxyoctadecanoylcarnitine (reversible) (arm) (arm_C18OHc_REV)
   CoA + 3-Hydroxyoctadecanoyl Carnitine → pmet_C18OHc_REV  (cytosol)
   Genes: CPT1A or CPT1C or CPT1B

377. Production of 3-Hydroxyoctadecanoylcarnitine (reversible) (No1) (C18OHc_REVNo1)
   0.0057438 prot_P50416 [extracellular] + pmet_C18OHc_REV [cytosol] → L-carnitine [cytosol] + (S)-3-Hydroxyoctadecanoyl Coenzyme A [cytosol]
   Genes: CPT1A

378. Transport of (S)-3-Hydroxyoctadecanoyl Coenzyme A from Mitochondria into the Cytosol (reversible) (HOCDACBP_REV)
   (S)-3-Hydroxyoctadecanoyl Coenzyme A [cytosol] → (S)-3-Hydroxyoctadecanoyl Coenzyme A [mitochondria]
   Genes: DBI

379. Transport of (S)-3-Hydroxyoctadecanoyl Coenzyme A from Mitochondria into the Cytosol (HOCDACBP)
   (S)-3-Hydroxyoctadecanoyl Coenzyme A [mitochondria] → (S)-3-Hydroxyoctadecanoyl Coenzyme A [cytosol]
   Genes: DBI

380. Production of 3-Hydroxybytyryl Carnitinec (arm) (arm_C4OHc)
   L-carnitine + (R)-3-hydroxybutanoyl-CoA → pmet_C4OHc  (cytosol)
   Genes: CPT1A or CPT1C or CPT1B

381. Production of 3-Hydroxybytyryl Carnitinec (No1) (C4OHcNo1)
   0.0057438 prot_P50416 [extracellular] + pmet_C4OHc [cytosol] → CoA [cytosol] + 3-Hydroxy Butyryl Carnitine [cytosol]
   Genes: CPT1A

382. Transport of 3-Hydroxy Butyryl Carnitine into Extra Cellular Space (BCRNe)
   3-Hydroxy Butyryl Carnitine [cytosol] → 3-Hydroxy Butyryl Carnitine [extracellular]

383. Production of 3-Hydroxybytyryl Carnitinec (reversible) (arm) (arm_C4OHc_REV)
   CoA + 3-Hydroxy Butyryl Carnitine → pmet_C4OHc_REV  (cytosol)
   Genes: CPT1A or CPT1C or CPT1B

384. Production of 3-Hydroxybytyryl Carnitinec (reversible) (No1) (C4OHc_REVNo1)
   0.0057438 prot_P50416 [extracellular] + pmet_C4OHc_REV [cytosol] → L-carnitine [cytosol] + (R)-3-hydroxybutanoyl-CoA [cytosol]
   Genes: CPT1A

385. Transport of (R)-3-Hydroxybutanoyl Coenzyme A into Cytosol (reversible) (3HBCOARc_REV)
   (R)-3-hydroxybutanoyl-CoA [cytosol] → (R)-3-hydroxybutanoyl-CoA [mitochondria]
   Genes: DBI

386. Transport of (R)-3-Hydroxybutanoyl Coenzyme A into Cytosol (3HBCOARc)
   (R)-3-hydroxybutanoyl-CoA [mitochondria] → (R)-3-hydroxybutanoyl-CoA [cytosol]
   Genes: DBI

387. Production of Isovalerylcarnitine (arm) (arm_C50CPT1)
   L-carnitine + isovaleryl-CoA → pmet_C50CPT1  (cytosol)
   Genes: CPT1A or CPT1C or CPT1B

388. Production of Isovalerylcarnitine (No1) (C50CPT1No1)
   0.0057438 prot_P50416 [extracellular] + pmet_C50CPT1 [cytosol] → CoA [cytosol] + Isovaleryl Carnitine [cytosol]
   Genes: CPT1A

389. Transport of Isovaleryl Carnitine into the Extra Cellular Space (IVCRNe)
   Isovaleryl Carnitine [cytosol] → Isovaleryl Carnitine [extracellular]

390. Production of Isovalerylcarnitine (reversible) (arm) (arm_C50CPT1_REV)
   CoA + Isovaleryl Carnitine → pmet_C50CPT1_REV  (cytosol)
   Genes: CPT1A or CPT1C or CPT1B

391. Production of Isovalerylcarnitine (reversible) (No1) (C50CPT1_REVNo1)
   0.0057438 prot_P50416 [extracellular] + pmet_C50CPT1_REV [cytosol] → L-carnitine [cytosol] + isovaleryl-CoA [cytosol]
   Genes: CPT1A

392. Production of Tiglylcarnitine (arm) (arm_C51CPT1)
   L-carnitine + tiglyl-CoA → pmet_C51CPT1  (cytosol)
   Genes: CPT1A or CPT1C or CPT1B

393. Production of Tiglylcarnitine (No1) (C51CPT1No1)
   0.0057438 prot_P50416 [extracellular] + pmet_C51CPT1 [cytosol] → CoA [cytosol] + Tiglyl Carnitine [cytosol]
   Genes: CPT1A

394. Transport of Tiglyl Carnitine into the Extra Cellular Fluid (TIGCRNe)
   Tiglyl Carnitine [cytosol] → Tiglyl Carnitine [extracellular]

395. Production of Tiglylcarnitine (reversible) (arm) (arm_C51CPT1_REV)
   CoA + Tiglyl Carnitine → pmet_C51CPT1_REV  (cytosol)
   Genes: CPT1A or CPT1C or CPT1B

396. Production of Tiglylcarnitine (reversible) (No1) (C51CPT1_REVNo1)
   0.0057438 prot_P50416 [extracellular] + pmet_C51CPT1_REV [cytosol] → L-carnitine [cytosol] + tiglyl-CoA [cytosol]
   Genes: CPT1A

397. Production of Hexanoylcarnitine (arm) (arm_C60CPT1)
   hexanoyl-CoA + L-carnitine → pmet_C60CPT1  (cytosol)
   Genes: CPT1A or CPT1C or CPT1B

398. Production of Hexanoylcarnitine (No1) (C60CPT1No1)
   0.0057438 prot_P50416 [extracellular] + pmet_C60CPT1 [cytosol] → CoA [cytosol] + Hexanoyl Carnitine [cytosol]
   Genes: CPT1A

399. Transport of Hexanoyl Carnitine into the Extra Cellular Fluid (C6CRNe)
   Hexanoyl Carnitine [cytosol] → Hexanoyl Carnitine [extracellular]

400. Production of Hexanoylcarnitine (reversible) (arm) (arm_C60CPT1_REV)
   CoA + Hexanoyl Carnitine → pmet_C60CPT1_REV  (cytosol)
   Genes: CPT1A or CPT1C or CPT1B

401. Production of Hexanoylcarnitine (reversible) (No1) (C60CPT1_REVNo1)
   0.0057438 prot_P50416 [extracellular] + pmet_C60CPT1_REV [cytosol] → hexanoyl-CoA [cytosol] + L-carnitine [cytosol]
   Genes: CPT1A

402. Acylcoa Hydrolase, Cytosolic (HXCOAc), EC 3.1.2.2
   H2O + hexanoyl-CoA → CoA + H+ + Hexanoate (N-C6:0)  (cytosol)

403. Acylcoa Hydrolase, Cytosolic (reversible) (HXCOAc_REV), EC 3.1.2.2
   CoA + H+ + Hexanoate (N-C6:0) → H2O + hexanoyl-CoA  (cytosol)

404. Formation of Hexanoic Acid (CAPROICc)
   H2O + hexanoyl-CoA → CoA + H+ + hexanoic acid  (cytosol)

405. Formation of 5-Hydroxy-Hexanoate (5OHHEXAc)
   H+ + hexanoic acid + NADPH + O2 → H2O + NADP+ + 5-Hydroxyhexanoic Acid  (cytosol)

406. Production of Adipoylcarnitine (arm) (arm_C6DCc)
   L-carnitine + Adipoyl Coenzyme A → pmet_C6DCc  (cytosol)
   Genes: CPT1A or CPT1C or CPT1B

407. Production of Adipoylcarnitine (No1) (C6DCcNo1)
   0.0057438 prot_P50416 [extracellular] + pmet_C6DCc [cytosol] → CoA [cytosol] + Adipoyl Carnitine [cytosol]
   Genes: CPT1A

408. Transport of Adipoyl Carnitine into the Extra Cellular Fluid (C6DCe)
   Adipoyl Carnitine [cytosol] → Adipoyl Carnitine [extracellular]

409. Transport of Adipoyl Carnitine into Cytosol (reversible) (C6DCCACT_REV)
   Adipoyl Carnitine [cytosol] → Adipoyl Carnitine [peroxisome]
   Genes: SLC25A20

410. Transport of Adipoyl Carnitine into Cytosol (C6DCCACT)
   Adipoyl Carnitine [peroxisome] → Adipoyl Carnitine [cytosol]
   Genes: SLC25A20

411. Production of Adipoylcarnitine (reversible) (arm) (arm_C6DCc_REV)
   CoA + Adipoyl Carnitine → pmet_C6DCc_REV  (cytosol)
   Genes: CPT1A or CPT1C or CPT1B

412. Production of Adipoylcarnitine (reversible) (No1) (C6DCc_REVNo1)
   0.0057438 prot_P50416 [extracellular] + pmet_C6DCc_REV [cytosol] → L-carnitine [cytosol] + Adipoyl Coenzyme A [cytosol]
   Genes: CPT1A

413. Production of Ocetenoylcarnitine (arm) (arm_C81CPT1)
   L-carnitine + Octenoyl Coenzyme A → pmet_C81CPT1  (cytosol)
   Genes: CPT1A or CPT1C or CPT1B

414. Production of Ocetenoylcarnitine (No1) (C81CPT1No1)
   0.0057438 prot_P50416 [extracellular] + pmet_C81CPT1 [cytosol] → CoA [cytosol] + Octenoyl Carnitine [cytosol]
   Genes: CPT1A

415. Transport of Octenoyl Carnitine into the Extra Cellular Space (C81CRNe)
   Octenoyl Carnitine [cytosol] → Octenoyl Carnitine [extracellular]

416. Production of Ocetenoylcarnitine (reversible) (arm) (arm_C81CPT1_REV)
   CoA + Octenoyl Carnitine → pmet_C81CPT1_REV  (cytosol)
   Genes: CPT1A or CPT1C or CPT1B

417. Production of Ocetenoylcarnitine (reversible) (No1) (C81CPT1_REVNo1)
   0.0057438 prot_P50416 [extracellular] + pmet_C81CPT1_REV [cytosol] → L-carnitine [cytosol] + Octenoyl Coenzyme A [cytosol]
   Genes: CPT1A

418. Production of Suberylcarnitine (arm) (arm_C8DCc)
   L-carnitine + Suberyl Coenzyme A → pmet_C8DCc  (cytosol)
   Genes: CPT1A or CPT1C or CPT1B

419. Production of Suberylcarnitine (No1) (C8DCcNo1)
   0.0057438 prot_P50416 [extracellular] + pmet_C8DCc [cytosol] → CoA [cytosol] + Suberyl Carnitine [cytosol]
   Genes: CPT1A

420. Transport of Suberyl Carnitine into the Extra Cellular Space (C8DCe)
   Suberyl Carnitine [cytosol] → Suberyl Carnitine [extracellular]

421. Transport of Suberyl Carnitine into Cytosol (reversible) (SUBERCACT_REV)
   Suberyl Carnitine [cytosol] → Suberyl Carnitine [peroxisome]
   Genes: SLC25A20

422. Transport of Suberyl Carnitine into Cytosol (SUBERCACT)
   Suberyl Carnitine [peroxisome] → Suberyl Carnitine [cytosol]
   Genes: SLC25A20

423. Production of Suberylcarnitine (reversible) (arm) (arm_C8DCc_REV)
   CoA + Suberyl Carnitine → pmet_C8DCc_REV  (cytosol)
   Genes: CPT1A or CPT1C or CPT1B

424. Production of Suberylcarnitine (reversible) (No1) (C8DCc_REVNo1)
   0.0057438 prot_P50416 [extracellular] + pmet_C8DCc_REV [cytosol] → L-carnitine [cytosol] + Suberyl Coenzyme A [cytosol]
   Genes: CPT1A

425. Malonylcoa->Malonylcarnitine (arm) (arm_FAOXC3DC)
   L-carnitine + malonyl-CoA → pmet_FAOXC3DC  (cytosol)
   Genes: CPT1A or CPT1C or CPT1B

426. Malonylcoa->Malonylcarnitine (No1) (FAOXC3DCNo1)
   0.0057438 prot_P50416 [extracellular] + pmet_FAOXC3DC [cytosol] → CoA [cytosol] + Malonyl Carnitine [cytosol]
   Genes: CPT1A

427. Transport of Malonyl Carnitine into Extra Cellular Space (C3DCe)
   Malonyl Carnitine [cytosol] → Malonyl Carnitine [extracellular]

428. Malonylcoa->Malonylcarnitine (reversible) (arm) (arm_FAOXC3DC_REV)
   CoA + Malonyl Carnitine → pmet_FAOXC3DC_REV  (cytosol)
   Genes: CPT1A or CPT1C or CPT1B

429. Malonylcoa->Malonylcarnitine (reversible) (No1) (FAOXC3DC_REVNo1)
   0.0057438 prot_P50416 [extracellular] + pmet_FAOXC3DC_REV [cytosol] → L-carnitine [cytosol] + malonyl-CoA [cytosol]
   Genes: CPT1A

430. Succ->C4Dcc (arm) (arm_FAOXC4C4DCc)
   L-carnitine + succinyl-CoA → pmet_FAOXC4C4DCc  (cytosol)
   Genes: CPT1A or CPT1C or CPT1B

431. Succ->C4Dcc (No1) (FAOXC4C4DCcNo1)
   0.0057438 prot_P50416 [extracellular] + pmet_FAOXC4C4DCc [cytosol] → CoA [cytosol] + Succinyl Carnitine [cytosol]
   Genes: CPT1A

432. Transport of Succinyl Carnitine into the Extra Cellular Space (C4DCe)
   Succinyl Carnitine [cytosol] → Succinyl Carnitine [extracellular]

433. Transport of Succinyl Carnitine into Cytosol (reversible) (C4DCCACT_REV)
   Succinyl Carnitine [cytosol] → Succinyl Carnitine [peroxisome]
   Genes: SLC25A20

434. Transport of Succinyl Carnitine into Cytosol (C4DCCACT)
   Succinyl Carnitine [peroxisome] → Succinyl Carnitine [cytosol]
   Genes: SLC25A20

435. Succ->C4Dcc (reversible) (arm) (arm_FAOXC4C4DCc_REV)
   CoA + Succinyl Carnitine → pmet_FAOXC4C4DCc_REV  (cytosol)
   Genes: CPT1A or CPT1C or CPT1B

436. Succ->C4Dcc (reversible) (No1) (FAOXC4C4DCc_REVNo1)
   0.0057438 prot_P50416 [extracellular] + pmet_FAOXC4C4DCc_REV [cytosol] → L-carnitine [cytosol] + succinyl-CoA [cytosol]
   Genes: CPT1A

437. Production of Glutaryl Carnitine (arm) (arm_FAOXC5C5DCc)
   H+ + L-carnitine + glutaryl-CoA → pmet_FAOXC5C5DCc  (cytosol)
   Genes: CPT1A or CPT1C or CPT1B

438. Production of Glutaryl Carnitine (No1) (FAOXC5C5DCcNo1)
   0.0057438 prot_P50416 [extracellular] + pmet_FAOXC5C5DCc [cytosol] → CoA [cytosol] + Glutaryl Carnitine [cytosol]
   Genes: CPT1A

439. Transport of Glutaryl Carnitine into the Extra Cellular Fluid (C5DCe)
   Glutaryl Carnitine [cytosol] → Glutaryl Carnitine [extracellular]

440. Production of Glutaryl Carnitine (reversible) (arm) (arm_FAOXC5C5DCc_REV)
   CoA + Glutaryl Carnitine → pmet_FAOXC5C5DCc_REV  (cytosol)
   Genes: CPT1A or CPT1C or CPT1B

441. Production of Glutaryl Carnitine (reversible) (No1) (FAOXC5C5DCc_REVNo1)
   0.0057438 prot_P50416 [extracellular] + pmet_FAOXC5C5DCc_REV [cytosol] → H+ [cytosol] + L-carnitine [cytosol] + glutaryl-CoA [cytosol]
   Genes: CPT1A

442. Transport of Glutaryl Coenzyme A from Mitochondria into Cytosol (reversible) (GLUTCOAACBP_REV)
   glutaryl-CoA [cytosol] → glutaryl-CoA [mitochondria]
   Genes: DBI

443. Transport of Glutaryl Coenzyme A from Mitochondria into Cytosol (GLUTCOAACBP)
   glutaryl-CoA [mitochondria] → glutaryl-CoA [cytosol]
   Genes: DBI

444. Transport of 11-Octadecenoyl Carnitine into the Mitochondrial Matrix (arm) (arm_OCD11COACPT1)
   L-carnitine + 11-Octadecenoyl Coenzyme A → pmet_OCD11COACPT1  (cytosol)
   Genes: CPT1A or CPT1C or CPT1B

445. Transport of 11-Octadecenoyl Carnitine into the Mitochondrial Matrix (No1) (OCD11COACPT1No1)
   0.0057438 prot_P50416 [extracellular] + pmet_OCD11COACPT1 [cytosol] → CoA [cytosol] + 11-Octadecenoyl Carnitine [cytosol]
   Genes: CPT1A

446. Transport of 11-Octadecenoyl Carnitine into the Mitochondrial Matrix (reversible) (arm) (arm_OCD11COACPT1_REV)
   CoA + 11-Octadecenoyl Carnitine → pmet_OCD11COACPT1_REV  (cytosol)
   Genes: CPT1A or CPT1C or CPT1B

447. Transport of 11-Octadecenoyl Carnitine into the Mitochondrial Matrix (reversible) (No1) (OCD11COACPT1_REVNo1)
   0.0057438 prot_P50416 [extracellular] + pmet_OCD11COACPT1_REV [cytosol] → L-carnitine [cytosol] + 11-Octadecenoyl Coenzyme A [cytosol]
   Genes: CPT1A

448. Transport of Octadecenoyl Coenzyme A into Mitochondrial Matrix (arm) (arm_OCTDECCPT1)
   L-carnitine + Octadecenoyl Coenzyme A → pmet_OCTDECCPT1  (cytosol)
   Genes: CPT1A or CPT1C or CPT1B

449. Transport of Octadecenoyl Coenzyme A into Mitochondrial Matrix (No1) (OCTDECCPT1No1)
   0.0057438 prot_P50416 [extracellular] + pmet_OCTDECCPT1 [cytosol] → CoA [cytosol] + Octadecenoyl Carnitine (Hypothetical, Position Of Double Bond Unknown) [cytosol]
   Genes: CPT1A

450. Transport of Octadecenoyl Coenzyme A into Mitochondrial Matrix (reversible) (arm) (arm_OCTDECCPT1_REV)
   CoA + Octadecenoyl Carnitine (Hypothetical, Position Of Double Bond Unknown) → pmet_OCTDECCPT1_REV  (cytosol)
   Genes: CPT1A or CPT1C or CPT1B

451. Transport of Octadecenoyl Coenzyme A into Mitochondrial Matrix (reversible) (No1) (OCTDECCPT1_REVNo1)
   0.0057438 prot_P50416 [extracellular] + pmet_OCTDECCPT1_REV [cytosol] → L-carnitine [cytosol] + Octadecenoyl Coenzyme A [cytosol]
   Genes: CPT1A

452. Transport of Octadecenoyl Coenzyme A into Mitochondrial Matrix (reversible) (No2) (OCTDECCPT1_REVNo2)
   0.0057438 prot_Q8TCG5 [extracellular] + pmet_OCTDECCPT1_REV [cytosol] → L-carnitine [cytosol] + Octadecenoyl Coenzyme A [cytosol]
   Genes: CPT1C

453. Transport of Octadecenoyl Coenzyme A into Mitochondrial Matrix (reversible) (No3) (OCTDECCPT1_REVNo3)
   0.0057438 prot_Q92523 [extracellular] + pmet_OCTDECCPT1_REV [cytosol] → L-carnitine [cytosol] + Octadecenoyl Coenzyme A [cytosol]
   Genes: CPT1B

454. Transport of Octadecenoyl Coenzyme A into Mitochondrial Matrix (No2) (OCTDECCPT1No2)
   0.0057438 prot_Q8TCG5 [extracellular] + pmet_OCTDECCPT1 [cytosol] → CoA [cytosol] + Octadecenoyl Carnitine (Hypothetical, Position Of Double Bond Unknown) [cytosol]
   Genes: CPT1C

455. Transport of Octadecenoyl Coenzyme A into Mitochondrial Matrix (No3) (OCTDECCPT1No3)
   0.0057438 prot_Q92523 [extracellular] + pmet_OCTDECCPT1 [cytosol] → CoA [cytosol] + Octadecenoyl Carnitine (Hypothetical, Position Of Double Bond Unknown) [cytosol]
   Genes: CPT1B

456. Transport of 11-Octadecenoyl Carnitine into the Mitochondrial Matrix (reversible) (No2) (OCD11COACPT1_REVNo2)
   0.0057438 prot_Q8TCG5 [extracellular] + pmet_OCD11COACPT1_REV [cytosol] → L-carnitine [cytosol] + 11-Octadecenoyl Coenzyme A [cytosol]
   Genes: CPT1C

457. Transport of 11-Octadecenoyl Carnitine into the Mitochondrial Matrix (reversible) (No3) (OCD11COACPT1_REVNo3)
   0.0057438 prot_Q92523 [extracellular] + pmet_OCD11COACPT1_REV [cytosol] → L-carnitine [cytosol] + 11-Octadecenoyl Coenzyme A [cytosol]
   Genes: CPT1B

458. Transport of 11-Octadecenoyl Carnitine into the Mitochondrial Matrix (No2) (OCD11COACPT1No2)
   0.0057438 prot_Q8TCG5 [extracellular] + pmet_OCD11COACPT1 [cytosol] → CoA [cytosol] + 11-Octadecenoyl Carnitine [cytosol]
   Genes: CPT1C

459. Transport of 11-Octadecenoyl Carnitine into the Mitochondrial Matrix (No3) (OCD11COACPT1No3)
   0.0057438 prot_Q92523 [extracellular] + pmet_OCD11COACPT1 [cytosol] → CoA [cytosol] + 11-Octadecenoyl Carnitine [cytosol]
   Genes: CPT1B

460. Production of Glutaryl Carnitine (reversible) (No2) (FAOXC5C5DCc_REVNo2)
   0.0057438 prot_Q8TCG5 [extracellular] + pmet_FAOXC5C5DCc_REV [cytosol] → H+ [cytosol] + L-carnitine [cytosol] + glutaryl-CoA [cytosol]
   Genes: CPT1C

461. Production of Glutaryl Carnitine (reversible) (No3) (FAOXC5C5DCc_REVNo3)
   0.0057438 prot_Q92523 [extracellular] + pmet_FAOXC5C5DCc_REV [cytosol] → H+ [cytosol] + L-carnitine [cytosol] + glutaryl-CoA [cytosol]
   Genes: CPT1B

462. Production of Glutaryl Carnitine (No2) (FAOXC5C5DCcNo2)
   0.0057438 prot_Q8TCG5 [extracellular] + pmet_FAOXC5C5DCc [cytosol] → CoA [cytosol] + Glutaryl Carnitine [cytosol]
   Genes: CPT1C

463. Production of Glutaryl Carnitine (No3) (FAOXC5C5DCcNo3)
   0.0057438 prot_Q92523 [extracellular] + pmet_FAOXC5C5DCc [cytosol] → CoA [cytosol] + Glutaryl Carnitine [cytosol]
   Genes: CPT1B

464. Succ->C4Dcc (reversible) (No2) (FAOXC4C4DCc_REVNo2)
   0.0057438 prot_Q8TCG5 [extracellular] + pmet_FAOXC4C4DCc_REV [cytosol] → L-carnitine [cytosol] + succinyl-CoA [cytosol]
   Genes: CPT1C

465. Succ->C4Dcc (reversible) (No3) (FAOXC4C4DCc_REVNo3)
   0.0057438 prot_Q92523 [extracellular] + pmet_FAOXC4C4DCc_REV [cytosol] → L-carnitine [cytosol] + succinyl-CoA [cytosol]
   Genes: CPT1B

466. Production of Succinyl Carnitine (reversible) (No1) (SUCCCROT_REVNo1)
   CoA [peroxisome] + Succinyl Carnitine [peroxisome] + 0.00075689 prot_Q9UKG9 [extracellular] → L-carnitine [peroxisome] + succinyl-CoA [peroxisome]
   Genes: CROT

467. Carnitine Dimethyl Nonanoyl Transferase, Revsible, Peroxisomal (arm) (arm_CSNAT2x)
   L-carnitine + 4,8-Dimethylnonanoyl Coenzyme A → pmet_CSNAT2x  (peroxisome)
   Genes: CROT or CRAT

468. Carnitine Dimethyl Nonanoyl Transferase, Revsible, Peroxisomal (No1) (CSNAT2xNo1)
   0.00075689 prot_Q9UKG9 [extracellular] + pmet_CSNAT2x [peroxisome] → CoA [peroxisome] + 4,8-dimethylnonanoylcarnitine [peroxisome]
   Genes: CROT

469. Carnitine Dimethyl Nonanoyl Transferase, Revsible, Peroxisomal (reversible) (arm) (arm_CSNAT2x_REV)
   CoA + 4,8-dimethylnonanoylcarnitine → pmet_CSNAT2x_REV  (peroxisome)
   Genes: CROT or CRAT

470. Carnitine Dimethyl Nonanoyl Transferase, Revsible, Peroxisomal (reversible) (No1) (CSNAT2x_REVNo1)
   0.00075689 prot_Q9UKG9 [extracellular] + pmet_CSNAT2x_REV [peroxisome] → L-carnitine [peroxisome] + 4,8-Dimethylnonanoyl Coenzyme A [peroxisome]
   Genes: CROT

471. Palmitoyl Coenzyme A:L-Carnitine O-Palmitoyltransferase (No1) (r0437No1)
   L-carnitine [peroxisome] + palmitoyl-CoA [peroxisome] + 0.0057438 prot_P50416 [extracellular] + 0.0057438 prot_P23786 [extracellular] → CoA [peroxisome] + L-palmitoylcarnitine [peroxisome]
   Genes: CPT1A and CPT2

472. Palmitoyl Coenzyme A:L-Carnitine O-Palmitoyltransferase (reversible) (No1) (r0437_REVNo1)
   CoA [peroxisome] + L-palmitoylcarnitine [peroxisome] + 0.0057438 prot_P50416 [extracellular] + 0.0057438 prot_P23786 [extracellular] → L-carnitine [peroxisome] + palmitoyl-CoA [peroxisome]
   Genes: CPT1A and CPT2

473. Palmitoyl Coenzyme A:L-Carnitine O-Palmitoyltransferase (No1) (r0440No1)
   L-carnitine [peroxisome] + linoleoyl-CoA [peroxisome] + 0.0057438 prot_P50416 [extracellular] + 0.0057438 prot_P23786 [extracellular] → CoA [peroxisome] + linoleic-carnitine [peroxisome]
   Genes: CPT1A and CPT2

474. Palmitoyl Coenzyme A:L-Carnitine O-Palmitoyltransferase (No1) (r0443No1)
   arachidonyl-CoA [peroxisome] + L-carnitine [peroxisome] + 0.0057438 prot_P50416 [extracellular] + 0.0057438 prot_P23786 [extracellular] → CoA [peroxisome] + arachidonyl-carnitine [peroxisome]
   Genes: CPT1A and CPT2

475. Production of Adipoyl Carnitine (No1) (ADPCOACROTNo1)
   L-carnitine [peroxisome] + Adipoyl Coenzyme A [peroxisome] + 0.00075689 prot_Q9UKG9 [extracellular] → CoA [peroxisome] + Adipoyl Carnitine [peroxisome]
   Genes: CROT

476. Production of Adipoyl Carnitine (reversible) (No1) (ADPCOACROT_REVNo1)
   CoA [peroxisome] + Adipoyl Carnitine [peroxisome] + 0.00075689 prot_Q9UKG9 [extracellular] → L-carnitine [peroxisome] + Adipoyl Coenzyme A [peroxisome]
   Genes: CROT

477. Thioesterification of Adipoyl Coenzyme A for Release into Cytosol (No1) (ADPCOAPTENo1)
   H2O [peroxisome] + Adipoyl Coenzyme A [peroxisome] + 1.5964e-07 prot_O14734 [extracellular] → CoA [peroxisome] + H+ [peroxisome] + Adipic Acid [peroxisome]
   Genes: ACOT8

478. Transport into Cytosol (Diffusion) (ADPACtx)
   Adipic Acid [peroxisome] → Adipic Acid [cytosol]

479. Activation of Adipic Acid for Formation of Adipoyl Carnitine (ADPACDAc)
   ATP + CoA + Adipic Acid → AMP + PPi + Adipoyl Coenzyme A  (cytosol)

480. Transport into Cytosol (Diffusion) (reversible) (ADPACtx_REV)
   Adipic Acid [cytosol] → Adipic Acid [peroxisome]

481. Fatty Acid Beta Oxidation (C6Dc->C4Dc), Peroxisomal (No1) (FAOXC6DCC4DCxNo1)
   CoA [peroxisome] + H2O [peroxisome] + NAD+ [peroxisome] + O2 [peroxisome] + Adipoyl Coenzyme A [peroxisome] + 1.5288e-07 prot_Q08426 [extracellular] + 1.5288e-07 prot_Q15067 [extracellular] + 1.5288e-07 prot_P09110 [extracellular] + 1.5288e-07 prot_P51659 [extracellular] → acetyl-CoA [peroxisome] + H+ [peroxisome] + H2O2 [peroxisome] + NADH [peroxisome] + succinyl-CoA [peroxisome]
   Genes: ACAA1 and EHHADH and HSD17B4 and ACOX1

482. Acetyl Coenzyme A C-Acyltransferase (reversible) (No1) (RE3158X_REVNo1)
   acetyl-CoA [peroxisome] + (7Z,10Z,13Z,16Z)-docosatetraenoyl-CoA [peroxisome] + 0.00019841 prot_P09110 [extracellular] → 3-oxo-all-cis-6,9,12,15,18-tetracosapentaenoyl-CoA [peroxisome] + CoA [peroxisome] + 2 H+ [peroxisome]
   Genes: ACAA1

483. Acetyl Coenzyme A C-Acyltransferase (No1) (RE3158XNo1)
   3-oxo-all-cis-6,9,12,15,18-tetracosapentaenoyl-CoA [peroxisome] + CoA [peroxisome] + 2 H+ [peroxisome] + 1.8769e-05 prot_P09110 [extracellular] → acetyl-CoA [peroxisome] + (7Z,10Z,13Z,16Z)-docosatetraenoyl-CoA [peroxisome]
   Genes: ACAA1

484. Beta Oxidation of Long Chain Fatty Acid (arm) (arm_FAOXC2242046x)
   CoA + H2O + NAD+ + O2 + (7Z,10Z,13Z,16Z)-docosatetraenoyl-CoA → pmet_FAOXC2242046x  (peroxisome)
   Genes: (ACAA1 and HSD17B4 and ACOX1) or (ACAA1 and EHHADH and ACOX1)

485. Beta Oxidation of Long Chain Fatty Acid (No1) (FAOXC2242046xNo1)
   1.4172e-06 prot_Q15067 [extracellular] + 1.4172e-06 prot_P09110 [extracellular] + 1.4172e-06 prot_P51659 [extracellular] + pmet_FAOXC2242046x [peroxisome] → acetyl-CoA [peroxisome] + arachidonyl-CoA [peroxisome] + H+ [peroxisome] + H2O2 [peroxisome] + NADH [peroxisome]
   Genes: ACAA1 and HSD17B4 and ACOX1

486. Beta Oxidation of Long Chain Fatty Acid (No2) (FAOXC2242046xNo2)
   1.5288e-07 prot_Q08426 [extracellular] + 1.5288e-07 prot_Q15067 [extracellular] + 1.5288e-07 prot_P09110 [extracellular] + pmet_FAOXC2242046x [peroxisome] → acetyl-CoA [peroxisome] + arachidonyl-CoA [peroxisome] + H+ [peroxisome] + H2O2 [peroxisome] + NADH [peroxisome]
   Genes: ACAA1 and EHHADH and ACOX1

487. Peroxisomal Acyl Coenzyme A Thioesterase (No1) (PTE5xNo1)
   H2O [peroxisome] + (7Z,10Z,13Z,16Z)-docosatetraenoyl-CoA [peroxisome] + 8.4175e-07 prot_P49753 [extracellular] → CoA [peroxisome] + H+ [peroxisome] + adrenic acid [peroxisome]
   Genes: ACOT2

488. Production of Succinyl Carnitine (No1) (SUCCCROTNo1)
   L-carnitine [peroxisome] + succinyl-CoA [peroxisome] + 0.00075689 prot_Q9UKG9 [extracellular] → CoA [peroxisome] + Succinyl Carnitine [peroxisome]
   Genes: CROT

489. Thioesterification of Succinyl Coenzyme A for Release into Cytosol (arm) (arm_SUCCOAPET)
   H2O + succinyl-CoA → pmet_SUCCOAPET  (peroxisome)
   Genes: ACOT8 or ACOT4

490. Thioesterification of Succinyl Coenzyme A for Release into Cytosol (No1) (SUCCOAPETNo1)
   1.462e-06 prot_O14734 [extracellular] + pmet_SUCCOAPET [peroxisome] → CoA [peroxisome] + H+ [peroxisome] + succinate [peroxisome]
   Genes: ACOT8

491. Thioesterification of Succinyl Coenzyme A for Release into Cytosol (No2) (SUCCOAPETNo2)
   8.4175e-07 prot_Q8N9L9 [extracellular] + pmet_SUCCOAPET [peroxisome] → CoA [peroxisome] + H+ [peroxisome] + succinate [peroxisome]
   Genes: ACOT4

492. Formation of 3-Hydroxy-Adipoyl Coa (arm) (arm_3HADICOAx)
   H2O + O2 + Adipoyl Coenzyme A → pmet_3HADICOAx  (peroxisome)
   Genes: (EHHADH and ACOX1) or (ECH1 and ACOX1)

493. Formation of 3-Hydroxy-Adipoyl Coa (No1) (3HADICOAxNo1)
   1.5288e-07 prot_Q08426 [extracellular] + 1.5288e-07 prot_Q15067 [extracellular] + pmet_3HADICOAx [peroxisome] → H2O2 [peroxisome] + 3-Hydroxy-Adipoyl Coenzyme A [peroxisome]
   Genes: EHHADH and ACOX1

494. Formation of 3-Hydroxy-Adipate (3HADPACx)
   H2O + 3-Hydroxy-Adipoyl Coenzyme A → CoA + H+ + 3-Hydroxy-Adipate  (peroxisome)

495. Formation of 3-Hydroxy-Adipoyl Coa (No2) (3HADICOAxNo2)
   12.8601 prot_Q15067 [extracellular] + 12.8601 prot_Q13011 [extracellular] + pmet_3HADICOAx [peroxisome] → H2O2 [peroxisome] + 3-Hydroxy-Adipoyl Coenzyme A [peroxisome]
   Genes: ECH1 and ACOX1

496. Production of Dodecanedioyl Carnitine (No1) (FAOXC12DCxNo1)
   L-carnitine [peroxisome] + Dodecanedioyl Coenzyme A [peroxisome] + 0.00075689 prot_Q9UKG9 [extracellular] → CoA [peroxisome] + Dodecanedioyl Carnitine [peroxisome]
   Genes: CROT

497. Production of Dodecanedioyl Carnitine (reversible) (No1) (FAOXC12DCx_REVNo1)
   CoA [peroxisome] + Dodecanedioyl Carnitine [peroxisome] + 0.00075689 prot_Q9UKG9 [extracellular] → L-carnitine [peroxisome] + Dodecanedioyl Coenzyme A [peroxisome]
   Genes: CROT

498. Fatty Acid Beta Oxidation (C12Dc->C10Dc), Peroxisomal (No1) (FAOXC12DCC10DCxNo1)
   CoA [peroxisome] + H2O [peroxisome] + NAD+ [peroxisome] + O2 [peroxisome] + Dodecanedioyl Coenzyme A [peroxisome] + 1.5288e-07 prot_Q08426 [extracellular] + 1.5288e-07 prot_Q15067 [extracellular] + 1.5288e-07 prot_P09110 [extracellular] + 1.5288e-07 prot_P51659 [extracellular] → acetyl-CoA [peroxisome] + H+ [peroxisome] + H2O2 [peroxisome] + NADH [peroxisome] + Sebacoyl Coenzyme A [peroxisome]
   Genes: ACAA1 and EHHADH and HSD17B4 and ACOX1

499. Fatty Acid Beta Oxidation (C10Dc->C8Dc) (No1) (FAOXC10DCC8DCxNo1)
   CoA [peroxisome] + H2O [peroxisome] + NAD+ [peroxisome] + O2 [peroxisome] + Sebacoyl Coenzyme A [peroxisome] + 1.5288e-07 prot_Q08426 [extracellular] + 1.5288e-07 prot_Q15067 [extracellular] + 1.5288e-07 prot_P09110 [extracellular] + 1.5288e-07 prot_P51659 [extracellular] → acetyl-CoA [peroxisome] + H+ [peroxisome] + H2O2 [peroxisome] + NADH [peroxisome] + Suberyl Coenzyme A [peroxisome]
   Genes: ACAA1 and EHHADH and HSD17B4 and ACOX1

500. Fatty Acid Beta Oxidation (C8Dc->C6Dc), Peroxisomal (No1) (FAOXC8DCC6DCxNo1)
   CoA [peroxisome] + H2O [peroxisome] + NAD+ [peroxisome] + O2 [peroxisome] + Suberyl Coenzyme A [peroxisome] + 1.5288e-07 prot_Q08426 [extracellular] + 1.5288e-07 prot_Q15067 [extracellular] + 1.5288e-07 prot_P09110 [extracellular] + 1.5288e-07 prot_P51659 [extracellular] → acetyl-CoA [peroxisome] + H+ [peroxisome] + H2O2 [peroxisome] + NADH [peroxisome] + Adipoyl Coenzyme A [peroxisome]
   Genes: ACAA1 and EHHADH and HSD17B4 and ACOX1

501. Thioesterification of Suberyl Coenzyme A for Release into Cytosol (No1) (SBCOAACOTxNo1)
   H2O [peroxisome] + Suberyl Coenzyme A [peroxisome] + 1.5964e-07 prot_O14734 [extracellular] → CoA [peroxisome] + H+ [peroxisome] + Suberic Acid [peroxisome]
   Genes: ACOT8

502. Transport of Suberic Acid into Cytosol (Diffusion) (SUBEACtx)
   Suberic Acid [peroxisome] → Suberic Acid [cytosol]

503. Activation of Suberic Acid for Formation of Suberyl Carnitine (SUBERICACT)
   ATP + CoA + Suberic Acid → AMP + PPi + Suberyl Coenzyme A  (cytosol)

504. Transport of Suberic Acid into Cytosol (Diffusion) (reversible) (SUBEACtx_REV)
   Suberic Acid [cytosol] → Suberic Acid [peroxisome]

505. Production of Suberyl Carnitine (No1) (SUBERCROTNo1)
   L-carnitine [peroxisome] + Suberyl Coenzyme A [peroxisome] + 0.00075689 prot_Q9UKG9 [extracellular] → CoA [peroxisome] + Suberyl Carnitine [peroxisome]
   Genes: CROT

506. Production of Suberyl Carnitine (reversible) (No1) (SUBERCROT_REVNo1)
   CoA [peroxisome] + Suberyl Carnitine [peroxisome] + 0.00075689 prot_Q9UKG9 [extracellular] → L-carnitine [peroxisome] + Suberyl Coenzyme A [peroxisome]
   Genes: CROT

507. Production of Sebacoyl Carnitine (No1) (SEBCOACROTNo1)
   L-carnitine [peroxisome] + Sebacoyl Coenzyme A [peroxisome] + 0.00075689 prot_Q9UKG9 [extracellular] → CoA [peroxisome] + Sebacoyl Carnitine [peroxisome]
   Genes: CROT

508. Production of Sebacoyl Carnitine (reversible) (No1) (SEBCOACROT_REVNo1)
   CoA [peroxisome] + Sebacoyl Carnitine [peroxisome] + 0.00075689 prot_Q9UKG9 [extracellular] → L-carnitine [peroxisome] + Sebacoyl Coenzyme A [peroxisome]
   Genes: CROT

509. Thioesterification of Sebacoylcoa for Release into Cytosol (No1) (SEBCOAPETNo1)
   H2O [peroxisome] + Sebacoyl Coenzyme A [peroxisome] + 1.5964e-07 prot_O14734 [extracellular] → CoA [peroxisome] + H+ [peroxisome] + Sebacicacid [peroxisome]
   Genes: ACOT8

510. Transport of Sebacic Acid into Cytosol (Diffusion) (SEBACIDtx)
   Sebacicacid [peroxisome] → Sebacicacid [cytosol]

511. Activation of Sebacic Acidd (SEBACACT)
   ATP + CoA + Sebacicacid → AMP + PPi + Sebacoyl Coenzyme A  (cytosol)

512. Transport of Sebacic Acid into Cytosol (Diffusion) (reversible) (SEBACIDtx_REV)
   Sebacicacid [cytosol] → Sebacicacid [peroxisome]

513. Formation of 3-Hydroxy-Sebacoyl Coa (arm) (arm_3OHSEBCOAx)
   H2O + O2 + Sebacoyl Coenzyme A → pmet_3OHSEBCOAx  (peroxisome)
   Genes: (EHHADH and ACOX1) or (ECH1 and ACOX1)

514. Formation of 3-Hydroxy-Sebacoyl Coa (No1) (3OHSEBCOAxNo1)
   1.5288e-07 prot_Q08426 [extracellular] + 1.5288e-07 prot_Q15067 [extracellular] + pmet_3OHSEBCOAx [peroxisome] → H2O2 [peroxisome] + 3-Hydroxy-Sebacoyl Coenzyme A [peroxisome]
   Genes: EHHADH and ACOX1

515. Formation of 3-Hydroxy-Sebacic Acid (3OHSEBACx)
   H2O + 3-Hydroxy-Sebacoyl Coenzyme A → CoA + H+ + 3-Hydroxy-Sebacic Acid  (peroxisome)

516. Formation of 3-Hydroxy-Sebacoyl Coa (No2) (3OHSEBCOAxNo2)
   12.8601 prot_Q15067 [extracellular] + 12.8601 prot_Q13011 [extracellular] + pmet_3OHSEBCOAx [peroxisome] → H2O2 [peroxisome] + 3-Hydroxy-Sebacoyl Coenzyme A [peroxisome]
   Genes: ECH1 and ACOX1

517. Formation of 3-Hydoxy-Suberyl Coa (arm) (arm_3OHSUBCOAx)
   H2O + O2 + Suberyl Coenzyme A → pmet_3OHSUBCOAx  (peroxisome)
   Genes: (EHHADH and ACOX1) or (ECH1 and ACOX1)

518. Formation of 3-Hydoxy-Suberyl Coa (No1) (3OHSUBCOAxNo1)
   1.5288e-07 prot_Q08426 [extracellular] + 1.5288e-07 prot_Q15067 [extracellular] + pmet_3OHSUBCOAx [peroxisome] → H2O2 [peroxisome] + 3-Hydoxy-Suberyl Coenzyme A [peroxisome]
   Genes: EHHADH and ACOX1

519. Formation of 3-Hydoxy-Suberic Acid (3OHSUBACx)
   H2O + 3-Hydoxy-Suberyl Coenzyme A → CoA + H+ + 3-Hydoxy-Suberic Acid  (peroxisome)

520. Formation of 3-Hydoxy-Suberyl Coa (No2) (3OHSUBCOAxNo2)
   12.8601 prot_Q15067 [extracellular] + 12.8601 prot_Q13011 [extracellular] + pmet_3OHSUBCOAx [peroxisome] → H2O2 [peroxisome] + 3-Hydoxy-Suberyl Coenzyme A [peroxisome]
   Genes: ECH1 and ACOX1

521. Beta Oxidation of Long Chain Fatty Acid (arm) (arm_FAOXC16080x)
   4 CoA + 4 H2O + 4 NAD+ + 4 O2 + palmitoyl-CoA → pmet_FAOXC16080x  (peroxisome)
   Genes: (ACAA1 and HSD17B4 and ACOX1) or (ACAA1 and EHHADH and ACOX1)

522. Beta Oxidation of Long Chain Fatty Acid (No1) (FAOXC16080xNo1)
   3.5613e-06 prot_Q15067 [extracellular] + 3.5613e-06 prot_P09110 [extracellular] + 3.5613e-06 prot_P51659 [extracellular] + pmet_FAOXC16080x [peroxisome] → 4 acetyl-CoA [peroxisome] + 4 H+ [peroxisome] + 4 H2O2 [peroxisome] + 4 NADH [peroxisome] + octanoyl-CoA [peroxisome]
   Genes: ACAA1 and HSD17B4 and ACOX1

523. Fatty Acid Beta Oxidation (C8->C6), Peroxisomal (No1) (FAOXC8C6xNo1)
   CoA [peroxisome] + H2O [peroxisome] + NAD+ [peroxisome] + O2 [peroxisome] + octanoyl-CoA [peroxisome] + 1.5288e-07 prot_Q08426 [extracellular] + 1.5288e-07 prot_Q15067 [extracellular] + 1.5288e-07 prot_P09110 [extracellular] + 1.5288e-07 prot_P51659 [extracellular] → acetyl-CoA [peroxisome] + H+ [peroxisome] + H2O2 [peroxisome] + hexanoyl-CoA [peroxisome] + NADH [peroxisome]
   Genes: ACAA1 and EHHADH and HSD17B4 and ACOX1

524. Acylcoa Hydrolase, Peroxisome (HXCOAx)
   H2O + hexanoyl-CoA → CoA + H+ + Hexanoate (N-C6:0)  (peroxisome)

525. Acylcoa Hydrolase, Peroxisome (reversible) (HXCOAx_REV)
   CoA + H+ + Hexanoate (N-C6:0) → H2O + hexanoyl-CoA  (peroxisome)